One subsystem of Generic genome-scale metabolic model of Homo sapiens (QuantitativeBiology/ai-hackathon-humangem), a genome-scale metabolic model of Homo sapiens: 12 reactions.

- glycocholate + Beta-Glucans => Beta Glucan-Glycocholate Complex in the extracellular. Binding of Betaglucans with Glycocholate, no gene assigned. PMID 19119839, 19337540, 17251929.
- taurocholate + Beta-Glucans => beta glucan-taurocholic acid complex in the extracellular. Binding of Betaglucans with Taurocholate, no gene assigned. PMID 19119839, 19337540, 17251929.
- taurodeoxycholate + Beta-Glucans => beta glucan-taurodeoxycholic acid complex in the extracellular. Binding of Betaglucans with Taurodeoxycholate, no gene assigned. PMID 19119839, 19337540, 17251929.
- 3alpha,12alpha-dihydroxy-5beta-cholanate + Gums => guar gum-deoxyxholic acid complex in the extracellular. Binding of Guar Gums with Deoxyxholic Acid, no gene assigned. PMID 21611850, 7825524.
- glycocholate + Gums => Guar Gum-Glycocholate Complex in the extracellular. Binding of Guar Gums with Glycocholate, no gene assigned. PMID 21611850, 7825524.
- taurocholate + Gums => guar gum-taurocholic acid complex in the extracellular. Binding of Guar Gums with Taurocholate, no gene assigned. PMID 21611850, 7825524.
- 3alpha,12alpha-dihydroxy-5beta-cholanate + H+ + Pectin => pectin-deoxycholic acid complex in the extracellular. Binding of Pectins with Deoxycholic Acid, no gene assigned. PMID 16925468, 12537466, 9808647.
- glycocholate + H+ + Pectin => Pectin-Glycocholate Complex in the extracellular. Binding of Pectins with Glycocholate, no gene assigned. PMID 16925468, 12537466, 9808647.
- H+ + taurocholate + Pectin => pectin-taurocholic acid complex in the extracellular. Binding of Pectins with Taurocholate, no gene assigned. PMID 16925468, 12537466, 9808647.
- glycocholate + Psyllium => psillium-glycocholic acid complex in the extracellular. Binding of Psyllium with Glycocholate, no gene assigned.
- taurocholate + Psyllium => psyllium-taurocholic acid complex in the extracellular. Binding of Psyllium with Taurocholate, no gene assigned.
- taurodeoxycholate + Psyllium => psyllium-taurodeoxycholic acid complex in the extracellular. Binding of Psyllium with Taurodeoxycholate, no gene assigned.

Subsystem: Dietary fiber binding